PJ (cumbof/muODE): glyphosate degradation III
Organism: an organism or community that the file does not name
4 reactions and 1 gene.

1. diphosphate phosphohydrolase (rxn00001_c0), EC 3.6.1.1
   H2O + PPi → 2 Phosphate + H+  (cytosol)
   Genes: CP102285_1_2377

2. Triphosphate phosphohydrolase (rxn00106_c0), EC 3.6.1.1
   H2O + Triphosphate → PPi + Phosphate + H+  (cytosol)
   Genes: CP102285_1_2377

3. AMP:diphosphate phospho-D-ribosyltransferase (rxn00139_c0), EC 2.4.2.8
   PRPP + Adenine → PPi + H+ + AMP  (cytosol)

4. GMP:diphosphate 5-phospho-alpha-D-ribosyltransferase (rxn00915_c0), EC 2.4.2.22
   PRPP + Guanine → PPi + H+ + GMP  (cytosol)